Gut microbiome atlas model msp_0450: Phenylalanine metabolism
Organism: Clostridiales bacterium UBA4224 (metagenomic species pangenome msp_0450)
8 reactions.
The model file names no subsystems; reactions are grouped by the subsystem or pathway that their identifiers have in BiGG, VMH, KEGG or MetaCyc, so a group may be only a fragment of its pathway.

1. L-Phenylalanine:2-oxoglutarate aminotransferase, EC 2.6.1.1, 2.6.1.1, 2.6.1.9, 2.6.1.5, 2.6.1.57, 2.6.1.58, 2.6.1.9
   2-Oxoglutarate + L-Phenylalanine <-> L-Glutamate + Phenylpyruvate  (cytosol)

2. D-Phenylalanine:2-oxoglutarate aminotransferase, EC 2.6.1.21
   2-Oxoglutarate + D-Phenylalanine <-> Phenylpyruvate + D-Glutamate  (cytosol)

3. 4-hydroxy-2-oxopentanoate pyruvate-lyase, EC 4.1.3.39
   Pyruvate + Acetaldehyde <-> 4-Hydroxy-2-oxovalerate  (cytosol)

4. Succinyl-CoA:acetyl-CoA C-acyltransferase, EC 2.3.1.16, 2.3.1.174
   CoA + 3-Oxoadipyl-CoA -> Acetyl-CoA + Succinyl-CoA  (cytosol)

5. N-Benzoylglycine amidohydrolase, EC 3.5.1.32
   H2O + Hippurate <-> Glycine + Benzoate  (cytosol)

6. 2-phenylacetamide amidohydrolase, EC 3.5.1.4
   H2O + H+ + 2-Phenylacetamide <-> NH3 + PACT  (cytosol)

7. Phenylacetate:CoA ligase, EC 6.2.1.30
   ATP + CoA + PACT -> PPi + AMP + Phenylacetyl-CoA  (cytosol)

8. (S)-3-hydroxyacyl-CoA:NAD+ oxidoreductase, EC 1.1.1.35
   NADH + H+ + 3-Oxoadipyl-CoA -> NAD + (3S)-3-Hydroxyadipyl-CoA  (cytosol)